OGalacModel (HelgeMonsson/MasterThesis): Transport, Outer Membrane Porin (part 1 of 2)
Organism: Escherichia coli str. K-12 substr. MG1655
276 reactions and 9 genes.
The model file names no subsystems; reactions are grouped by the subsystem or pathway that their identifiers have in BiGG, VMH, KEGG or MetaCyc, so a group may be only a fragment of its pathway.

reaction | equation | compartment | EC | gene rule | PMID
(R)-Propane-1,2-diol transport via diffusion (extracellular to periplasm) | (R)-Propane-1,2-diol [extracellular space] <-> (R)-Propane-1,2-diol [periplasm] | several | - | phoE or ompF or ompN or ompC | -
(S)-Propane-1,2-diol transport via diffusion (extracellular to periplasm) | (S)-Propane-1,2-diol [extracellular space] <-> (S)-Propane-1,2-diol [periplasm] | several | - | phoE or ompF or ompN or ompC | -
23cAMP transport via diffusion (extracellular to periplasm) | 2',3'-Cyclic AMP [extracellular space] <-> 2',3'-Cyclic AMP [periplasm] | several | - | phoE or ompF or ompN or ompC | -
23cCMP transport via diffusion (extracellular to periplasm) | 2',3'-Cyclic CMP [extracellular space] <-> 2',3'-Cyclic CMP [periplasm] | several | - | phoE or ompF or ompN or ompC | -
23cGMP transport via diffusion (extracellular to periplasm) | 2',3'-Cyclic GMP [extracellular space] <-> 2',3'-Cyclic GMP [periplasm] | several | - | phoE or ompF or ompN or ompC | -
23cUMP transport via diffusion (extracellular to periplasm) | 2',3'-Cyclic UMP [extracellular space] <-> 2',3'-Cyclic UMP [periplasm] | several | - | phoE or ompF or ompN or ompC | -
2,3-diaminopropionate transport via diffusion | 2,3-diaminopropionate [extracellular space] <-> 2,3-diaminopropionate [periplasm] | several | - | phoE or ompF or ompN or ompC | -
Meso-2,6-Diaminoheptanedioate transport via diffusion (extracellular to periplasm) | Meso-2,6-Diaminoheptanedioate [extracellular space] <-> Meso-2,6-Diaminoheptanedioate [periplasm] | several | - | phoE or ompF or ompN or ompC | -
Dihydroxyphenylacetaldehyde transport via diffusion (extracellular to periplasm) | 3,4-Dihydroxyphenylacetaldehyde [extracellular space] <-> 3,4-Dihydroxyphenylacetaldehyde [periplasm] | several | - | phoE or ompF or ompN or ompC | -
3AMP transport via diffusion (extracellular to periplasm) | 3 AMP [extracellular space] <-> 3 AMP [periplasm] | several | - | phoE or ompF or ompN or ompC | -
3CMP transport via diffusion (extracellular to periplasm) | 3 CMP [extracellular space] <-> 3 CMP [periplasm] | several | - | phoE or ompF or ompN or ompC | -
3GMP transport via diffusion (extracellular to periplasm) | Guanosine 3 phosphate [extracellular space] <-> Guanosine 3 phosphate [periplasm] | several | - | phoE or ompF or ompN or ompC | -
3-hydroxypropionate transport via diffusion (extracellular to periplasm) | 3-Hydroxypropanoate [extracellular space] <-> 3-Hydroxypropanoate [periplasm] | several | - | ompN or ompF or ompC or phoE | -
LalaDgluMdap (tripeptide) transport via diffusion (extracellular to periplasm) | L-alanine-D-glutamate-meso-2,6-diaminoheptanedioate [extracellular space] <-> L-alanine-D-glutamate-meso-2,6-diaminoheptanedioate [periplasm] | several | - | phoE or ompF or ompN or ompC | -
3UMP transport via diffusion (extracellular to periplasm) | 3 UMP [extracellular space] <-> 3 UMP [periplasm] | several | - | phoE or ompF or ompN or ompC | -
4-hydroxyphenylacetaldehyde transport via diffusion (extracellular to periplasm) | 4-Hydroxyphenylacetaldehyde [extracellular space] <-> 4-Hydroxyphenylacetaldehyde [periplasm] | several | - | phoE or ompF or ompN or ompC | -
LalaDgluMdapDala (pentapeptide) transport via diffusion (extracellular to periplasm) | L-alanine-D-glutamate-meso-2,6-diaminoheptanedioate-D-alanine [extracellular space] <-> L-alanine-D-glutamate-meso-2,6-diaminoheptanedioate-D-alanine [periplasm] | several | - | phoE or ompF or ompN or ompC | -
5-Dehydro-D-gluconate transport via diffusion (extracellular to periplasm) | 5-Dehydro-D-gluconate [extracellular space] <-> 5-Dehydro-D-gluconate [periplasm] | several | - | ompN or phoE or ompF or ompC | -
5-Methylthio-D-ribose transport via proton diffusion (extracellular to periplasm) | 5-Methylthio-D-ribose [extracellular space] <-> 5-Methylthio-D-ribose [periplasm] | several | - | ompN or ompF or ompC or phoE | -
4-aminobutyrate transport via diffusion (extracellular to periplasm) | 4-Aminobutanoate [extracellular space] <-> 4-Aminobutanoate [periplasm] | several | - | phoE or ompF or ompN or ompC | -
Acetoacetate transport via diffusion (extracellular to periplasm) | Acetoacetate [extracellular space] <-> Acetoacetate [periplasm] | several | - | phoE or ompF or ompN or ompC | -
Acetaldehyde transport via diffusion (extracellular to periplasm) | Acetaldehyde [extracellular space] <-> Acetaldehyde [periplasm] | several | - | phoE or ompF or ompN or ompC | -
N-acetyl-D-galactosamine 1-phosphate transport via diffusion (extracellular to periplasm) | N-Acetyl-D-galactosamine 1-phosphate [extracellular space] <-> N-Acetyl-D-galactosamine 1-phosphate [periplasm] | several | - | phoE or ompF or ompN or ompC | -
N-acetyl-D-galactosamine transport via diffusion (extracellular to periplasm) | N-Acetyl-D-galactosamine [extracellular space] <-> N-Acetyl-D-galactosamine [periplasm] | several | - | phoE or ompF or ompN or ompC | -
N-acetyl-D-glucosamine 1-phosphate transport via diffusion (extracellular to periplasm) | N-Acetyl-D-glucosamine 1-phosphate [extracellular space] <-> N-Acetyl-D-glucosamine 1-phosphate [periplasm] | several | - | phoE or ompF or ompN or ompC | -
N-Acetyl-D-glucosamine transport via diffusion (extracellular to periplasm) | N-Acetyl-D-glucosamine [extracellular space] <-> N-Acetyl-D-glucosamine [periplasm] | several | - | phoE or ompF or ompN or ompC | -
N-acetyl-D-mannosamine transport via diffusion (extracellular to periplasm) | N-Acetyl-D-mannosamine [extracellular space] <-> N-Acetyl-D-mannosamine [periplasm] | several | - | ompC or phoE or ompF or ompN | -
N-acetylmuramate transport via diffusion (extracellular to periplasm) | N-Acetylmuramate [extracellular space] -> N-Acetylmuramate [periplasm] | several | - | phoE or ompF or ompN or ompC | -
O-Acetyl-L-serine transport via diffusion (extracellular to periplasm) | O-Acetyl-L-serine [extracellular space] <-> O-Acetyl-L-serine [periplasm] | several | - | ompN or ompC or phoE or ompF | -
Acetate transport via diffusion (extracellular to periplasm) | Acetate [extracellular space] <-> Acetate [periplasm] | several | - | phoE or ompF or ompN or ompC | -
Adenine transport via diffusion (extracellular to periplasm) | Adenine [extracellular space] <-> Adenine [periplasm] | several | - | phoE or ompF or ompN or ompC | -
Agmatine transport via diffusion (extracellular to periplasm) | Agmatine [extracellular space] <-> Agmatine [periplasm] | several | - | phoE or ompF or ompN or ompC | -
Alpha-ketoglutarate transport via diffusion (extracellular to periplasm) | 2-Oxoglutarate [extracellular space] <-> 2-Oxoglutarate [periplasm] | several | - | phoE or ompF or ompN or ompC | -
D-alanyl-D-alanine (DalaDala) transport via diffusion (extracellular to periplasm) | D-Alanyl-D-alanine [extracellular space] <-> D-Alanyl-D-alanine [periplasm] | several | - | phoE or ompF or ompN or ompC | -
L-alanine transport via diffusion (extracellular to periplasm) | L-Alanine [extracellular space] <-> L-Alanine [periplasm] | several | - | phoE or ompN or ompC or ompF | -
Allantoin transport via diffusion (extracellular to periplasm) | Allantoin [extracellular space] <-> Allantoin [periplasm] | several | - | phoE or ompF or ompN or ompC | -
Allose transport via diffusion (extracellular to periplasm) | D-Allose [extracellular space] <-> D-Allose [periplasm] | several | - | ompF or phoE or ompN or ompC | -
AMP transport via diffusion (extracellular to periplasm) | AMP [extracellular space] <-> AMP [periplasm] | several | - | ompC or phoE or ompF or ompN | -
GlcNAc-anhMurNAc transport via diffusion (extracellular to periplasm) | N-Acetyl-D-glucosamine(anhydrous)N-Acetylmuramic acid [extracellular space] <-> N-Acetyl-D-glucosamine(anhydrous)N-Acetylmuramic acid [periplasm] | several | - | phoE or ompF or ompN or ompC | -
Arbutin transport via diffusion (extracellular to periplasm) | Arbutin [extracellular space] -> Arbutin [periplasm] | several | - | ompC or ompF or ompN or phoE | -
L-arabinose transport via diffusion (extracellular to periplasm) | L-Arabinose [extracellular space] <-> L-Arabinose [periplasm] | several | - | phoE or ompF or ompN or ompC | -
L-arginine transport via diffusion (extracellular to periplasm) | L-Arginine [extracellular space] <-> L-Arginine [periplasm] | several | - | phoE or ompF or ompN or ompC | -
L-ascorbate transport via diffusion (extracellular to periplasm) | L-Ascorbate [extracellular space] <-> L-Ascorbate [periplasm] | several | - | phoE or ompF or ompN or ompC | -
L-asparagine transport via diffusion (extracellular to periplasm) | L-Asparagine [extracellular space] <-> L-Asparagine [periplasm] | several | - | phoE or ompF or ompN or ompC | -
Arsenite transport via diffusion (extracellular to periplasm) | Arsenite [extracellular space] <-> Arsenite [periplasm] | several | - | phoE or ompF or ompN or ompC | -
L-aspartate transport via diffusion (extracellular to periplasm) | L-Aspartate [extracellular space] <-> L-Aspartate [periplasm] | several | - | phoE or ompF or ompN or ompC | -
Beta-alanine transport via diffusion (extracellular to periplasm) | Beta-Alanine [extracellular space] <-> Beta-Alanine [periplasm] | several | - | phoE or ompF or ompN or ompC | -
Biotin transport via diffusion (extracellular to periplasm) | Biotin [extracellular space] <-> Biotin [periplasm] | several | - | ompC or ompN or phoE or ompF | -
Butanesulfonate transport via diffusion (extracellular to periplasm) | Butanesulfonate [extracellular space] <-> Butanesulfonate [periplasm] | several | - | phoE or ompF or ompN or ompC | -
Butyrate transport via diffusion (extracellular to periplasm) | Butyrate (n-C4:0) [extracellular space] <-> Butyrate (n-C4:0) [periplasm] | several | - | phoE or ompF or ompN or ompC | -
Calcium (Ca+2) transport via diffusion (extracellular to periplasm) | Calcium [extracellular space] <-> Calcium [periplasm] | several | 3.6.3.8 | phoE or ompF or ompN or ompC | -
Cadmium (Cd+2) transport via diffusion (extracellular to periplasm) | Cadmium [extracellular space] <-> Cadmium [periplasm] | several | - | phoE or ompF or ompN or ompC | -
L-Cysteinylglycine transport via diffusion (extracellular to periplasm) | Cys Gly [extracellular space] <-> Cys Gly [periplasm] | several | - | phoE or ompF or ompN or ompC | -
Choline transport via diffusion (extracellular to periplasm) | Choline [extracellular space] <-> Choline [periplasm] | several | - | phoE or ompF or ompN or ompC | -
Chitobiose transport via diffusion (extracellular to periplasm) | N,N'-diacetylchitobiose [extracellular space] <-> N,N'-diacetylchitobiose [periplasm] | several | - | ompC or ompF or ompN or phoE or chiP | -
Citrate transport via diffusion (extracellular to periplasm) | Citrate [extracellular space] <-> Citrate [periplasm] | several | - | phoE or ompF or ompN or ompC | -
Cellobiose transport transport via diffusion extracellular to periplasm | Cellobiose [extracellular space] <-> Cellobiose [periplasm] | several | - | phoE or ompN or ompF or ompC | -
Chloride (Cl-1) transport via diffusion (extracellular to periplasm) | Chloride [extracellular space] <-> Chloride [periplasm] | several | - | phoE or ompF or ompN or ompC | -
CMP transport via diffusion (extracellular to periplasm) | CMP [extracellular space] <-> CMP [periplasm] | several | - | phoE or ompF or ompN or ompC | -
Chloramphenicol transport via diffusion (extracellular to periplasm) | Chloramphenicol [extracellular space] <-> Chloramphenicol [periplasm] | several | - | ompC or ompF or ompN or phoE | -
CO2 transport via diffusion (extracellular to periplasm) | CO2 [extracellular space] <-> CO2 [periplasm] | several | - | phoE or ompF or ompN or ompC | -
Cobalt (Co+2) transport via diffusion (extracellular to periplasm) | Co2+ [extracellular space] <-> Co2+ [periplasm] | several | - | phoE or ompF or ompN or ompC | -
D-carnitine transport via diffusion (extracellular to periplasm) | D-Carnitine [extracellular space] <-> D-Carnitine [periplasm] | several | - | ompN or ompC or phoE or ompF | -
L-carnitine transport via diffusion (extracellular to periplasm) | L-Carnitine [extracellular space] <-> L-Carnitine [periplasm] | several | - | phoE or ompF or ompN or ompC | -
Cytosine transport via diffusion (extracellular to periplasm) | Cytosine [extracellular space] <-> Cytosine [periplasm] | several | - | phoE or ompF or ompN or ompC | -
Copper (Cu+2) transport via diffusion (extracellular to periplasm) | Copper [extracellular space] <-> Copper [periplasm] | several | - | ompN or ompC or phoE or ompF | -
Copper (Cu+1) transport via diffusion (extracellular to periplasm) | Cu+ [extracellular space] <-> Cu+ [periplasm] | several | - | phoE or ompF or ompN or ompC | -
Cyanide transport via diffusion (extracellular to periplasm) | Hydrogen cyanide [extracellular space] <-> Hydrogen cyanide [periplasm] | several | - | phoE or ompF or ompN or ompC | -
Cyanate transport via diffusion (extracellular to periplasm) | Cyanate [extracellular space] <-> Cyanate [periplasm] | several | - | ompC or phoE or ompF or ompN | -
D-cysteine transport via diffusion (extracellular to periplasm) | D-Cysteine [extracellular space] <-> D-Cysteine [periplasm] | several | - | phoE or ompF or ompN or ompC | -
L cystine transport via diffusion extracellular to periplasm | L Cystine [extracellular space] <-> L Cystine [periplasm] | several | - | ompF or phoE or ompN or ompC | -
L-cysteine transport via diffusion (extracellular to periplasm) | L-Cysteine [extracellular space] <-> L-Cysteine [periplasm] | several | - | phoE or ompF or ompN or ompC | -
Cytidine transport via diffusion (extracellular to periplasm) | Cytidine [extracellular space] <-> Cytidine [periplasm] | several | - | phoE or ompF or ompN or ompC | -
D-Alanine transport via diffusion (extracellular to periplasm) | D-Alanine [extracellular space] <-> D-Alanine [periplasm] | several | - | phoE or ompF or ompN or ompC | -
DAMP transport via diffusion (extracellular to periplasm) | DAMP [extracellular space] <-> DAMP [periplasm] | several | - | phoE or ompF or ompN or ompC | -
1,5-Diaminopentane transport via diffusion (extracellular to periplasm) | 1,5-Diaminopentane [extracellular space] <-> 1,5-Diaminopentane [periplasm] | several | - | phoE or ompF or ompN or ompC | -
Decanoate transport via diffusion (extracellular to periplasm) | Decanoate (n-C10:0) [extracellular space] <-> Decanoate (n-C10:0) [periplasm] | several | - | phoE or ompF or ompN or ompC | -
DCMP transport via diffusion (extracellular to periplasm) | DCMP [extracellular space] <-> DCMP [periplasm] | several | - | phoE or ompF or ompN or ompC | -
2-dehydro-3-deoxy-D-gluconate transport via diffusion (extracellular to periplasm) | 2-Dehydro-3-deoxy-D-gluconate [extracellular space] <-> 2-Dehydro-3-deoxy-D-gluconate [periplasm] | several | - | phoE or ompF or ompN or ompC | -
DGMP transport via diffusion (extracellular to periplasm) | DGMP [extracellular space] <-> DGMP [periplasm] | several | - | phoE or ompF or ompN or ompC | -
Deoxyguanosine transport via diffusion (extracellular to periplasm) | Deoxyguanosine [extracellular space] <-> Deoxyguanosine [periplasm] | several | - | phoE or ompF or ompN or ompC | -
Dihydroxyacetone transport via diffusion (extracellular to periplasm) | Dihydroxyacetone [extracellular space] <-> Dihydroxyacetone [periplasm] | several | - | phoE or ompF or ompN or ompC | -
DIMP transport via diffusion (extracellular to periplasm) | DIMP C10H12N4O7P [extracellular space] <-> DIMP C10H12N4O7P [periplasm] | several | - | phoE or ompF or ompN or ompC | -
Deoxyinosine transport via diffusion (extracellular to periplasm) | Deoxyinosine [extracellular space] <-> Deoxyinosine [periplasm] | several | - | phoE or ompF or ompN or ompC | -
Dimethyl sulfoxide transport via diffusion (extracellular to periplasm) | Dimethyl sulfoxide [extracellular space] <-> Dimethyl sulfoxide [periplasm] | several | - | phoE or ompF or ompN or ompC | -
Dimethyl sulfide transport via diffusion (extracellular to periplasm) | Dimethyl sulfide [extracellular space] <-> Dimethyl sulfide [periplasm] | several | - | phoE or ompF or ompN or ompC | -
Dopamine transport via diffusion (extracellular to periplasm) | Dopamine [extracellular space] <-> Dopamine [periplasm] | several | - | phoE or ompF or ompN or ompC | -
Doxorubicin transport via diffusion (extracellular to periplasm) | Doxorubicin [extracellular space] <-> Doxorubicin [periplasm] | several | - | ompF or ompC or ompN or phoE | -
D-serine transport via diffusion (extracellular to periplasm) | D-Serine [extracellular space] <-> D-Serine [periplasm] | several | - | phoE or ompF or ompN or ompC | -
DTMP transport via diffusion (extracellular to periplasm) | DTMP [extracellular space] <-> DTMP [periplasm] | several | - | phoE or ompF or ompN or ompC | -
DUMP transport via diffusion (extracellular to periplasm) | DUMP [extracellular space] <-> DUMP [periplasm] | several | - | phoE or ompF or ompN or ompC | -
D-xylonate transport via diffusion (extracellular) | D-Xylonate [extracellular space] <-> D-Xylonate [periplasm] | several | - | ompN or ompF or ompC | -
D-lactate transport via diffusion (extracellular to periplasm) | D-Lactate [extracellular space] <-> D-Lactate [periplasm] | several | - | phoE or ompF or ompN or ompC | -
Ethanolamine transport via diffusion (extracellular) | Ethanolamine [extracellular space] <-> Ethanolamine [periplasm] | several | - | phoE or ompF or ompN or ompC | -
Ethanesulfonate transport via diffusion (extracellular to periplasm) | Ethanesulfonate [extracellular space] <-> Ethanesulfonate [periplasm] | several | - | phoE or ompF or ompN or ompC | -
Ethanol transport via diffusion (extracellular to periplasm) | Ethanol [extracellular space] <-> Ethanol [periplasm] | several | - | phoE or ompF or ompN or ompC | -
Fructose 6-phosphate transport via diffusion (extracellular to periplasm) | D-Fructose 6-phosphate [extracellular space] <-> D-Fructose 6-phosphate [periplasm] | several | - | phoE or ompF or ompN or ompC | -
Formaldehyde transport via diffusion (extracellular to periplasm) | Formaldehyde [extracellular space] <-> Formaldehyde [periplasm] | several | - | phoE or ompF or ompN or ompC | -
Iron (II) transport via diffusion (extracellular to periplasm) | Fe2+ [extracellular space] <-> Fe2+ [periplasm] | several | - | ompN or ompC or phoE or ompF | -
Iron (III) transport via diffusion (extracellular to periplasm) | Fe3+ [extracellular space] <-> Fe3+ [periplasm] | several | - | phoE or ompF or ompN or ompC | -
Formate transport via diffusion (extracellular to periplasm) | Formate [extracellular space] <-> Formate [periplasm] | several | - | phoE or ompF or ompN or ompC | -
Fructoselysine transporter via diffusion (extracellular) | Fructoselysine [extracellular space] <-> Fructoselysine [periplasm] | several | - | phoE or ompF or ompN or ompC | -
D-fructuronate transport via diffusion (extracellular) | D-Fructuronate [extracellular space] <-> D-Fructuronate [periplasm] | several | - | phoE or ompF or ompN or ompC | -
D-fructose transport via diffusion (extracellular to periplasm) | D-Fructose [extracellular space] <-> D-Fructose [periplasm] | several | - | phoE or ompF or ompN or ompC | -
L-fucose transport via diffusion (extracellular to periplasm) | L-Fucose [extracellular space] <-> L-Fucose [periplasm] | several | - | phoE or ompF or ompN or ompC | -
Fumarate transport via diffusion (extracellular to periplasm) | Fumarate [extracellular space] <-> Fumarate [periplasm] | several | - | phoE or ompF or ompN or ompC | -
Fusidic acid transport via diffusion (extracellular to periplasm) | Fusidic acid [extracellular space] <-> Fusidic acid [periplasm] | several | - | ompC or ompF or ompN or phoE | -
Fluoride transport via diffusion | Fluoride [periplasm] <-> Fluoride [extracellular space] | several | - | phoE or ompF or ompC or ompN | -
D-glucose 1-phosphate transport via diffusion | D-Glucose 1-phosphate [extracellular space] <-> D-Glucose 1-phosphate [periplasm] | several | - | phoE or ompF or ompN or ompC | -
Glycero-3-phosphocholine transport via diffusion (extracellular to periplasm) | Sn-Glycero-3-phosphocholine [extracellular space] <-> Sn-Glycero-3-phosphocholine [periplasm] | several | - | phoE or ompF or ompN or ompC | -
Glycero-3-phosphoethanolamine transport via diffusion (extracellular to periplasm) | Sn-Glycero-3-phosphoethanolamine [extracellular space] <-> Sn-Glycero-3-phosphoethanolamine [periplasm] | several | - | ompF or ompN or ompC or phoE | -
Glycerophoglycerol transport via diffusion (extracellular to periplasm) | Glycerophosphoglycerol [extracellular space] <-> Glycerophosphoglycerol [periplasm] | several | - | phoE or ompF or ompN or ompC | -
Glycero-3-phospho-1-inositol transport via diffusion (extracellular to periplasm) | Sn-Glycero-3-phospho-1-inositol [extracellular space] <-> Sn-Glycero-3-phospho-1-inositol [periplasm] | several | - | phoE or ompF or ompN or ompC | -
Glycerophosphserine transport via diffusion (extracellular to periplasm) | Glycerophosphoserine [extracellular space] <-> Glycerophosphoserine [periplasm] | several | - | phoE or ompF or ompN or ompC | -
Glucose 6-phosphate transport via diffusion (extracellular to periplasm) | D-Glucose 6-phosphate [extracellular space] <-> D-Glucose 6-phosphate [periplasm] | several | - | phoE or ompF or ompN or ompC | -
D-galactose 1-phosphate transport via diffusion (extracellular to periplasm) | Alpha-D-Galactose 1-phosphate [extracellular space] <-> Alpha-D-Galactose 1-phosphate [periplasm] | several | - | phoE or ompF or ompN or ompC | -
Beta D-galactose transport via diffusion (extracellular to periplasm) | Beta D-Galactose [extracellular space] <-> Beta D-Galactose [periplasm] | several | - | ompC or phoE or ompF or ompN | -
L-galactonate transport via diffusion (extracellular to periplasm) | L-Galactonate [extracellular space] <-> L-Galactonate [periplasm] | several | - | ompC or ompN or ompF or phoE | -
D-galactonate transport via diffusion (extracellular to periplasm) | D-Galactonate [extracellular space] <-> D-Galactonate [periplasm] | several | - | phoE or ompF or ompN or ompC | -
D-galactarte transport via diffusion (extracellular to periplasm) | D-Galactarate [extracellular space] <-> D-Galactarate [periplasm] | several | - | phoE or ompF or ompN or ompC | -
Galactitol transport via diffusion (extracellular to periplasm) | Galactitol [extracellular space] <-> Galactitol [periplasm] | several | - | phoE or ompF or ompN or ompC | -
D-galacturonate transport via diffusion (extracellular to periplasm) | D-Galacturonate [extracellular space] <-> D-Galacturonate [periplasm] | several | - | phoE or ompF or ompN or ompC | -
D-galactose transport via diffusion (extracellular to periplasm) | D-Galactose [extracellular space] <-> D-Galactose [periplasm] | several | - | phoE or ompF or ompN or ompC | -
D-glucosamine 6-phosphate transport via diffusion (extracellular to periplasm) | D-Glucosamine 6-phosphate [extracellular space] <-> D-Glucosamine 6-phosphate [periplasm] | several | - | phoE or ompF or ompN or ompC | -
D-glucosamine transport via diffusion (extracellular to periplasm) | D-Glucosamine [extracellular space] <-> D-Glucosamine [periplasm] | several | - | phoE or ompF or ompN or ompC | -
Gamma-butyrobetaine transport via diffusion (extracellular to periplasm) | Gamma-butyrobetaine [extracellular space] <-> Gamma-butyrobetaine [periplasm] | several | - | phoE or ompF or ompN or ompC | -
GDP transport via diffusion (extracellular to periplasm) | GDP [extracellular space] <-> GDP [periplasm] | several | - | ompF or ompN or ompC or phoE | -
D-gluconate transport via diffusion (extracellular to periplasm) | D-Gluconate [extracellular space] <-> D-Gluconate [periplasm] | several | - | phoE or ompF or ompN or ompC | -
D-glucarate transport via diffusion (extracellular to periplasm) | D-Glucarate [extracellular space] <-> D-Glucarate [periplasm] | several | - | phoE or ompF or ompN or ompC | -
D-glucuronate 1-phosphate transport via diffusion (extracellular to periplasm) | D-Glucuronate 1-phosphate [extracellular space] <-> D-Glucuronate 1-phosphate [periplasm] | several | - | phoE or ompF or ompN or ompC | -
D-glucuronat transport via diffusion (extracellular to periplasm) | D-Glucuronate [extracellular space] <-> D-Glucuronate [periplasm] | several | - | phoE or ompF or ompN or ompC | -
Glucose transport via diffusion (extracellular to periplasm) | D-Glucose [extracellular space] -> D-Glucose [periplasm] | several | - | lamB | -
L-glutamine transport via diffusion (extracellular to periplasm) | L-Glutamine [extracellular space] <-> L-Glutamine [periplasm] | several | - | ompF or ompN or ompC or phoE | -
L-glutamate transport via diffusion (extracellular to periplasm) | L-Glutamate [extracellular space] <-> L-Glutamate [periplasm] | several | - | phoE or ompF or ompN or ompC | -
Glyceraldehyde transport via diffusion (extracellular to periplasm) | D-Glyceraldehyde [extracellular space] <-> D-Glyceraldehyde [periplasm] | several | - | phoE or ompF or ompN or ompC | -
Glycine betaine transport via diffusion (extracellular to periplasm) | Glycine betaine [extracellular space] <-> Glycine betaine [periplasm] | several | - | phoE or ompF or ompN or ompC | -